Valine, leucine and isoleucine biosynthesis in Microbacterium aurantiacum
Subsystem of KBase model GCF_001652465.1, a genome-scale metabolic model of Microbacterium aurantiacum. It holds 9 reactions and 7 genes.
The model file names no subsystems; reactions are grouped by the subsystem or pathway that their identifiers have in BiGG, VMH, KEGG or MetaCyc, so a group may be only a fragment of its pathway.

1. acetyl-CoA:3-methyl-2-oxobutanoate C-acetyltransferase (thioester-hydrolysing, carboxymethyl-forming), EC 2.3.3.13, 4.1.3.12
   H2O + Acetyl-CoA + 3-Methyl-2-oxobutanoate => CoA + H+ + 2-Isopropylmalate  (cytosol)
   Genes: A8L33_RS10750
   KEGG R01213

2. 2-Isopropylmalate hydro-lyase, EC 4.2.1.33
   2-Isopropylmalate <=> H2O + 2-Isopropylmaleate  (cytosol)
   Genes: A8L33_RS11520 or A8L33_RS11525 or (A8L33_RS11520 and A8L33_RS11525)
   KEGG R03968

3. 3-Isopropylmalate hydro-lyase, EC 4.2.1.33
   3-Isopropylmalate <=> H2O + 2-Isopropylmaleate  (cytosol)
   Genes: A8L33_RS11520 or A8L33_RS11525 or (A8L33_RS11520 and A8L33_RS11525)
   KEGG R04001

4. (S)-2-Aceto-2-hydroxybutanoate:NADP+ oxidoreductase (isomerizing), EC 1.1.1.86, 5.4.99.3
   2-Aceto-2-hydroxybutanoate <=> (R)-3-Hydroxy-3-methyl-2-oxopentanoate  (cytosol)
   Genes: A8L33_RS11625
   KEGG R05069

5. (R)-2,3-Dihydroxy-3-methylpentanoate:NADP+ oxidoreductase (isomerizing), EC 1.1.1.86
   NADP + 2,3-Dihydroxy-3-methylvalerate <=> NADPH + H+ + (R)-3-Hydroxy-3-methyl-2-oxopentanoate  (cytosol)
   Genes: A8L33_RS11625
   KEGG R05068

6. 3-Isopropylmalate:NAD+ oxidoreductase, EC 1.1.1.85
   NAD + 3-Isopropylmalate <=> NADH + H+ + 2-isopropyl-3-oxosuccinate  (cytosol)
   Genes: A8L33_RS11595
   KEGG R04426

7. L-Isoleucine:NAD+ oxidoreductase(deaminating), EC 1.4.1.9
   H2O + NAD + L-Isoleucine <=> NADH + NH3 + H+ + 3MOP  (cytosol)
   Genes: A8L33_RS13035
   KEGG R02196

8. (R)-2,3-Dihydroxy-3-methylpentanoate hydro-lyase, EC 4.2.1.9
   2,3-Dihydroxy-3-methylvalerate => H2O + 3MOP  (cytosol)
   Genes: A8L33_RS11640
   KEGG R05070

9. (R)-2,3-Dihydroxy-3-methylbutanoate:NADP+ oxidoreductase (isomerizing), EC 1.1.1.86
   NADP + 2,3-Dihydroxy-isovalerate <=> NADPH + H+ + 2-Oxo-3-hydroxyisovalerate  (cytosol)
   Genes: A8L33_RS11625
   KEGG R04440

Genes: A8L33_RS10750, A8L33_RS11625, A8L33_RS11520, A8L33_RS11525, A8L33_RS11595, A8L33_RS13035, A8L33_RS11640